Carotenoid biosynthesis in an organism or community that the file does not name
Subsystem of ModelinRefCondition_pgp182_9_12_c (bgoli/cbmpy-dev), a genome-scale metabolic model of an organism or community that the file does not name. It holds 13 reactions.
The model file names no subsystems; reactions are grouped by the subsystem or pathway that their identifiers have in BiGG, VMH, KEGG or MetaCyc, so a group may be only a fragment of its pathway.

1. Geranylgeranyl-diphosphate_geranylgeranyl-diphosphate geranylgeranyltransferase, EC 2.5.1.32, 2.5.1.99
   2 Geranylgeranyl diphosphate → Diphosphate + Prephytoene diphosphate  (cytosol)

2. prephytoene diphosphate_geranylgeranyl-diphosphategeranylgeranyltransferase
   Prephytoene diphosphate → Diphosphate + Phytoene  (cytosol)

3. Phytoene dehydrogenase
   NAD+ + Phytoene → H+ + NADH + Phytofluene  (cytosol)

4. Phytofluene dehydrogenase(2)
   NADP+ + Phytofluene → H+ + NADPH + zeta-Carotene  (cytosol)

5. zeta-carotene desaturase
   H+ + O2 + NADPH + zeta-Carotene → 2 H2O + NADP+ + Neurosporene  (cytosol)

6. zeta-carotene desaturase(2)
   H+ + O2 + NADPH + Neurosporene → 2 H2O + NADP+ + Lycopene  (cytosol)

7. Lycopene cyclase, EC 5.5.1.19
   Lycopene → gamma-Carotene  (cytosol)

8. gamma carotene bcyclase, EC 5.5.1.19
   gamma-Carotene → beta-Carotene  (cytosol)

9. beta-carotene ketolase, EC 1.13.99, 1.14.99
   O2 + beta-Carotene → H2O + Echinenone  (cytosol)

10. beta-carotene hydroxylase
   H+ + O2 + NADPH + beta-Carotene → H2O + NADP+ + beta-Cryptoxanthin  (cytosol)

11. beta-carotene hydroxylase
   H+ + O2 + NADPH + beta-Cryptoxanthin → H2O + NADP+ + Zeaxanthin  (cytosol)

12. Phytofluene dehydrogenase
   NAD+ + Phytofluene → H+ + NADH + zeta-Carotene  (cytosol)

13. Phytoene dehydrogenase(2)
   NADP+ + Phytoene → H+ + NADPH + Phytofluene  (cytosol)